coenzyme A biosynthesis I (prokaryotic) in Coprococcus eutactus ATCC 27759
Subsystem of Generated by homology with MetaCyc database (JunGeng/Microbiota-D3), a genome-scale metabolic model of Coprococcus eutactus ATCC 27759. It holds 3 reactions and 2 genes.

- (R)-4'-phosphopantothenate + CTP + L-cysteine -> CMP + diphosphate + H+ + (R)-4'-phosphopantothenoyl-L-cysteine in the system. phosphopantothenoylcysteine synthetase (EC 6.3.2.5), encoded by coaBC.
- H+ + (R)-4'-phosphopantothenoyl-L-cysteine -> CO2 + 4'-phosphopantetheine in the system. phosphopantothenoylcysteine decarboxylase;4'-phosphopantothenoylcysteine decarboxylase (EC 4.1.1.36), encoded by coaBC.
- ATP + 4'-phosphopantetheine + H+ -> 3'-dephospho-CoA + diphosphate in the system. 4'-phosphopantetheine adenylyltransferase;pantetheine-phosphate adenylyltransferase;4'-phosphopantotheine adenylyltransferase (EC 2.7.7.3), encoded by coaD.